AGORA 1.03 Salmonella enterica enterica sv Typhimurium LT2: Methionine and cysteine metabolism
Organism: Salmonella enterica enterica sv Typhimurium LT2
20 reactions and 19 genes.

- 5 Methyltetrahydropteroyltri L glutamate + S-Adenosyl-L-homocysteine + H+ ⇌ S-Adenosyl-L-methionine + Tetrahydropteroyltri L glutamate in the cytosol. Methyltransferase, encoded by 99287.1.peg.3824.
- S-Adenosyl-L-homocysteine + H2O ⇌ Adenine + S-Ribosyl-L-homocysteine in the cytosol. S-adenosylhomocysteine nucleosidase reversible (EC 3.2.2.9), encoded by 99287.1.peg.205.
- S-Ribosyl-L-homocysteine → 4,5-dihydroxy-2,3-pentanedione + L-homocysteine in the cytosol. S-ribosylhomocysteine cleavage enzyme (EC 4.4.1.21), encoded by 99287.1.peg.2720.
- 5-Methyltetrahydrofolate + L-homocysteine → H+ + L-methionine + 5,6,7,8-Tetrahydrofolate in the cytosol. Methionine Synthase (EC 2.1.1.13), encoded by 99287.1.peg.4026.
- ATP + H2O + L-methionine → S-Adenosyl-L-methionine + phosphate + Diphosphate in the cytosol. Methionine Adenosyltransferase (EC 2.5.1.6), encoded by 99287.1.peg.2982.
- 5 Methyltetrahydropteroyltri L glutamate + L-homocysteine → L-methionine + Tetrahydropteroyltri L glutamate in the cytosol. 5 methyltetrahydropteroyltriglutamate homocysteine S methyltransferase, encoded by 99287.1.peg.3824.
- L-homoserine + Succinyl-CoA → CoA + O-Succinyl-L-homoserine in the cytosol. homoserine O-succinyltransferase (EC 2.3.1.46), encoded by 99287.1.peg.4020.
- L-cysteine + O-Succinyl-L-homoserine ⇌ L-cystathionine + H+ + Succinate in the cytosol. O-succinylhomoserine lyase reversible, encoded by 99287.1.peg.3954.
- L-cystathionine + H2O → L-homocysteine + Ammonium + pyruvate in the cytosol. cystathionine b-lyase (EC 4.4.1.8), encoded by 99287.1.peg.3052.
- H2O + O-Succinyl-L-homoserine ⇌ 2-Oxobutanoate + H+ + Ammonium + Succinate in the cytosol. O-succinylhomoserine lyase (elimination), reversible (EC 2.5.1.48, 4.2.99.9, 4.3.1), encoded by 99287.1.peg.3502 or 99287.1.peg.3954.
- Hydrogen sulfide + O-Succinyl-L-homoserine → H+ + L-homocysteine + Succinate in the cytosol. O-succinylhomoserine lyase (H2S), irreversible (EC 2.5.1.-, 2.5.1.48), encoded by 99287.1.peg.3954.
- Phosphoadenosine phosphosulfate + Reduced thioredoxin → 2 H+ + adenosine 3,5-bismonophosphate(4-) + Sulfite + Oxidized thioredoxin in the cytosol. RE3009C, encoded by 99287.1.peg.2842.
- O-Acetyl-L-serine + Reduced thioredoxin + thiosulfate(2-) ⇌ acetate + L-cysteine + H+ + Sulfite + Oxidized thioredoxin in the cytosol. cysteine synthase (Thiosulfate), encoded by 946034.3.peg.4201 or 99287.1.peg.2346.
- L-cysteine + H2O → Hydrogen sulfide + Ammonium + pyruvate in the cytosol. Cysteine Desulfhydrase (EC 4.4.1.1, 4.4.1.28, 4.4.1.8), encoded by 99287.1.peg.3052.
- O-Acetyl-L-serine + Hydrogen sulfide → acetate + L-cysteine + H+ in the cytosol. cysteine synthase (EC 2.5.1.47, 2.5.1.65), encoded by 946034.3.peg.4201 or 99287.1.peg.2346.
- O-Acetyl-L-homoserine + L-cysteine → acetate + L-cystathionine + H+ in the cytosol. O-Acetyl-L-homoserine succinate-lyase (adding cysteine) (EC 2.5.1.48), encoded by 99287.1.peg.3954.
- 3 H2O + Hydrogen sulfide + 3 NADP+ ⇌ 5 H+ + 3 NADPH + Sulfite in the cytosol. sulfite reductase (NADPH2) (EC 1.8.1.2), encoded by 99287.1.peg.2843 and 99287.1.peg.2844.
- Acetyl-CoA + L-serine → O-Acetyl-L-serine + CoA in the cytosol. Serine acetyltransferase (EC 2.3.1.30), encoded by 99287.1.peg.3575.
- 2-keto-4-methylthiobutyrate + L-glutamate(1-) → 2-Oxoglutarate + L-methionine in the cytosol. 2-keto-4-methylthiobutyrate transamination (EC 2.6.1.5, 2.6.1.57), encoded by 99287.1.peg.583.
- L-serine → Ammonium + pyruvate in the cytosol. L-Serine Ammonia-Lyase Ec:4.3.1.17, encoded by 99287.1.peg.1767 or 99287.1.peg.2121 or 99287.1.peg.2867.